Cardiolipin Biosynthesis CL(14:0/20:5(5Z,8Z,11Z,14Z,17Z)/20:4(5Z,8Z,11Z,14Z)/14:0) (SMP0202361)

Organism: Homo sapiens
Category: Metabolic

Description:
Cardiolipin (CL) is an important component of the inner mitochondrial membrane where it constitutes about 20% of the total lipid composition. It is essential for the optimal function of numerous enzymes that are involved in mitochondrial energy metabolism (Wikipedia). Cardiolipin biosynthesis occurs mainly in the mitochondria, but there also exists an alternative synthesis route for CDP-diacylglycerol that takes place in the endoplasmic reticulum. This second route may supplement this pathway. All membrane-localized enzymes are coloured dark green in the image. First, dihydroxyacetone phosphate (or glycerone phosphate) from glycolysis is used by the cytosolic enzyme glycerol-3-phosphate dehydrogenase [NAD(+)] to synthesize sn-glycerol 3-phosphate. Second, the mitochondrial outer membrane enzyme glycerol-3-phosphate acyltransferase esterifies an acyl-group to the sn-1 position of sn-glycerol 3-phosphate to form 1-acyl-sn-glycerol 3-phosphate (lysophosphatidic acid or LPA). Third, the enzyme 1-acyl-sn-glycerol-3-phosphate acyltransferase converts LPA into phosphatidic acid (PA or 1,2-diacyl-sn-glycerol 3-phosphate) by esterifying an acyl-group to the sn-2 position of the glycerol backbone. PA is then transferred to the inner mitochondrial membrane to continue cardiolipin synthesis. Fourth, magnesium-dependent phosphatidate cytidylyltransferase catalyzes the conversion of PA into CDP-diacylglycerol. Fifth, CDP-diacylglycerol--glycerol-3-phosphate 3-phosphatidyltransferase synthesizes phosphatidylglycerophosphate (PGP). Sixth, phosphatidylglycerophosphatase and protein-tyrosine phosphatase dephosphorylates PGP to form phosphatidylglycerol (PG). Last, cardiolipin synthase catalyzes the synthesis of cardiolipin by transferring a phosphatidyl group from a second CDP-diacylglycerol to PG. It requires a divalent metal cation cofactor.

Proteins:
Glycerol-3-phosphate dehydrogenase [NAD(+)], cytoplasmic (GPD1, P21695); 1-Acyl-sn-glycerol-3-phosphate acyltransferase epsilon (AGPAT5, Q9NUQ2); Phosphatidate cytidylyltransferase 2 (CDS2, O95674); CDP-diacylglycerol--glycerol-3-phosphate 3-phosphatidyltransferase, mitochondrial (PGS1, Q32NB8); Phosphatidylglycerophosphatase and protein-tyrosine phosphatase 1 (PTPMT1, Q8WUK0); Cardiolipin synthase (CRLS1, Q9UJA2); Glycerol-3-phosphate acyltransferase

Genes in the diagram:
GPAM

Metabolites:
CDP-DG(14:0/20:5(5Z,8Z,11Z,14Z,17Z)); Coenzyme A; Cytidine monophosphate; Cytidine triphosphate; Dihydroxyacetone phosphate; Eicosapentaenoyl-CoA; Glycerol 3-phosphate; Hydrogen Ion; LysoPA(14:0/0:0); NAD; NADH; PA(14:0/20:5(5Z,8Z,11Z,14Z,17Z)); PG(16:0/16:0); PGP(14:0/20:5(5Z,8Z,11Z,14Z,17Z)); Phosphate; Pyrophosphate; Tetradecanoyl-CoA ; Water

Reactions among these elements:
1. Dihydroxyacetone phosphate + NADH => Glycerol 3-phosphate + NAD; catalyst: Glycerol-3-phosphate dehydrogenase [NAD(+)], cytoplasmic (GPD1)
2. CDP-DG(14:0/20:5(5Z,8Z,11Z,14Z,17Z)) + Glycerol 3-phosphate => PGP(14:0/20:5(5Z,8Z,11Z,14Z,17Z)) + Cytidine monophosphate; catalyst: CDP-diacylglycerol--glycerol-3-phosphate 3-phosphatidyltransferase, mitochondrial
3. Tetradecanoyl-CoA  + Glycerol 3-phosphate => Coenzyme A + LysoPA(14:0/0:0); catalyst: Glycerol-3-phosphate acyltransferase (GPAM), glycerol-3-phosphate acyltransferase
4. LysoPA(14:0/0:0) + Eicosapentaenoyl-CoA => Coenzyme A + PA(14:0/20:5(5Z,8Z,11Z,14Z,17Z)); catalyst: 1-Acyl-sn-glycerol-3-phosphate acyltransferase epsilon

References:
PMID 16678169, PMID 21173190, PMID 22409430, PMID 18238778, PMID 16460752, PMID 24549054, PMID 7772607, PMID 14702039, PMID 17974005